One subsystem of blankName (saracardoso/Metabolic_Models), a genome-scale metabolic model of Homo sapiens: 112 reactions and 8 genes.

- CoA + O-butanoylcarnitine <=> butyryl-CoA + L-carnitine in the mitochondria. MAR00161 (EC 2.3.1.7), encoded by CRAT or CPT2. PMID 12133002, 4475632, 5810070.
- L-carnitine [cytosol] + O-butanoylcarnitine [mitochondria] <=> L-carnitine [mitochondria] + O-butanoylcarnitine [cytosol]. MAR00160, encoded by SLC25A20. PMID 14598172, 18406340, 6361812, 8132483, 1735445, 1988962, 2351134, 2355017, 7892212.
- L-carnitine [mitochondria] + L-octanoylcarnitine [cytosol] <=> L-carnitine [cytosol] + L-octanoylcarnitine [mitochondria]. MAR00162, encoded by SLC25A20. PMID 14598172, 18406340, 6361812, 8132483, 1735445, 1988962, 2351134, 2355017, 7892212.
- L-carnitine [cytosol] + O-propanoylcarnitine [mitochondria] <=> L-carnitine [mitochondria] + O-propanoylcarnitine [cytosol]. MAR02596, encoded by SLC25A20 or SLC25A29. PMID 14598172, 18406340, 6361812, 8132483, 1735445, 1988962, 2351134, 2355017, 7892212.
- CoA + L-octanoylcarnitine <=> L-carnitine + octanoyl-CoA in the mitochondria. MAR00163 (EC 2.3.1.137), encoded by CROT. PMID 1735445, 1988962, 2355017, 6361812, 7892212. KEGG R03779; MetaNetX MNXR108416, MNXR96425.
- L-carnitine [mitochondria] + O-acetylcarnitine [cytosol] => L-carnitine [cytosol] + O-acetylcarnitine [mitochondria]. MAR02592, encoded by SLC25A20 or SLC25A29. PMID 14598172, 18406340, 6361812, 8132483, 1735445, 1988962, 2351134, 2355017, 7892212. MetaNetX MNXR96898.
- dodecanoylcarnitine [mitochondria] + L-carnitine [cytosol] <=> dodecanoylcarnitine [cytosol] + L-carnitine [mitochondria]. MAR02603, encoded by SLC22A9 or SLC22A1 or SLC25A20 or SLC25A29 or SLC22A4.
- CoA + O-acetylcarnitine <=> acetyl-CoA + L-carnitine in the mitochondria. MAR02593 (EC 2.3.1.7), encoded by CRAT or CPT2. PMID 14598172, 2351134, 6361812, 8132483. KEGG R02396; MetaNetX MNXR96926.
- CoA + O-propanoylcarnitine <=> L-carnitine + propanoyl-CoA in the mitochondria. MAR02598 (EC 2.3.1.7), encoded by CRAT or CPT2. PMID 12133002, 4475632, 5810070. MetaNetX MNXR96409.
- L-carnitine [mitochondria] + malonyl-carnitin [cytosol] => L-carnitine [cytosol] + malonyl-carnitin [mitochondria]. MAR02600, encoded by SLC22A9 or SLC22A1 or SLC25A20 or SLC25A29 or SLC22A4. PMID 14598172, 18406340, 6361812, 8132483, 1735445, 1988962, 2351134, 2355017, 7892212.
- L-carnitine [cytosol] + tridecanoylcarnitine [mitochondria] <=> L-carnitine [mitochondria] + tridecanoylcarnitine [cytosol]. MAR02606, encoded by SLC22A9 or SLC22A1 or SLC25A20 or SLC25A29 or SLC22A4.
- CoA + malonyl-carnitin <=> L-carnitine + malonyl-CoA in the mitochondria. MAR02601 (EC 2.3.1.7), encoded by CRAT or CPT2. PMID 1735445, 1988962, 2355017, 6361812, 7892212. KEGG R01923; MetaNetX MNXR105343, MNXR107232.
- CoA + dodecanoylcarnitine <=> lauroyl-CoA + L-carnitine in the mitochondria. MAR02604 (EC 2.3.1.7), encoded by CRAT or CPT2.
- CoA + tridecanoylcarnitine <=> L-carnitine + tridecanoyl-CoA in the mitochondria. MAR02607 (EC 2.3.1.7), encoded by CRAT or CPT2.
- L-carnitine [cytosol] + tetradecanoylcarnitine [mitochondria] <=> L-carnitine [mitochondria] + tetradecanoylcarnitine [cytosol]. MAR02609, encoded by SLC22A9 or SLC22A1 or SLC25A20 or SLC25A29 or SLC22A4.
- CoA + tetradecanoylcarnitine <=> L-carnitine + myristoyl-CoA in the mitochondria. MAR02610 (EC 2.3.1.7), encoded by CRAT or CPT2.
- L-carnitine [cytosol] + tetradecenoylcarnitine(5) [mitochondria] <=> L-carnitine [mitochondria] + tetradecenoylcarnitine(5) [cytosol]. MAR02612, encoded by SLC22A9 or SLC22A1 or SLC25A20 or SLC25A29 or SLC22A4.
- (9E)-tetradecenoyl-CoA + L-carnitine <=> CoA + tetradecenoylcarnitine(5) in the mitochondria. MAR02613 (EC 2.3.1.7), encoded by CRAT or CPT2.
- L-carnitine [cytosol] + tetradecenoylcarnitine(7) [mitochondria] <=> L-carnitine [mitochondria] + tetradecenoylcarnitine(7) [cytosol]. MAR02616, encoded by SLC22A9 or SLC22A1 or SLC25A20 or SLC25A29 or SLC22A4.
- (7Z)-tetradecenoyl-CoA + L-carnitine <=> CoA + tetradecenoylcarnitine(7) in the mitochondria. MAR02618 (EC 2.3.1.7), encoded by CRAT or CPT2.
- L-carnitine [cytosol] + tetradecenoylcarnitine(9) [mitochondria] <=> L-carnitine [mitochondria] + tetradecenoylcarnitine(9) [cytosol]. MAR02621, encoded by SLC22A9 or SLC22A1 or SLC25A20 or SLC25A29 or SLC22A4.
- 5-tetradecenoyl-CoA + L-carnitine <=> CoA + tetradecenoylcarnitine(9) in the mitochondria. MAR02622 (EC 2.3.1.7), encoded by CRAT or CPT2.
- CoA + pentadecanoylcarnitine <=> L-carnitine + pentadecanoyl-CoA in the mitochondria. MAR02625 (EC 2.3.1.7), encoded by CRAT or CPT2.
- CoA + L-palmitoylcarnitine <=> L-carnitine + palmitoyl-CoA in the mitochondria. MAR02630 (EC 2.3.1.7), encoded by CRAT or CPT2. PMID 1735445, 1988962, 2355017, 6361812, 7892212, 7711730. KEGG R01923; MetaNetX MNXR107232, MNXR96384.
- 7-hexadecenoyl-CoA + L-carnitine <=> CoA + hexadecenoylcarnitine(9) in the mitochondria. MAR02635 (EC 2.3.1.7), encoded by CRAT or CPT2.
- hexadecenoylcarnitine(9) [mitochondria] + L-carnitine [cytosol] => hexadecenoylcarnitine(9) [cytosol] + L-carnitine [mitochondria]. MAR02634, encoded by SLC22A9 or SLC22A1 or SLC25A20 or SLC25A29 or SLC22A4. Closed in the default model.
- CoA + palmitoleoyl-carnitine <=> L-carnitine + palmitoleoyl-CoA in the mitochondria. MAR02640 (EC 2.3.1.7), encoded by CRAT or CPT2. PMID 1735445, 1988962, 2355017, 6361812, 7892212. KEGG R01923; MetaNetX MNXR107232.
- CoA + heptadecanoylcarnitine <=> heptadecanoyl-CoA + L-carnitine in the mitochondria. MAR02646 (EC 2.3.1.7), encoded by CRAT or CPT2.
- heptadecenoylcarnitine(7) [mitochondria] + L-carnitine [cytosol] <=> heptadecenoylcarnitine(7) [cytosol] + L-carnitine [mitochondria]. MAR02649, encoded by SLC22A9 or SLC22A1 or SLC25A20 or SLC25A29 or SLC22A4.
- (10Z)-heptadecenoyl-CoA + L-carnitine <=> CoA + heptadecenoylcarnitine(7) in the mitochondria. MAR02650 (EC 2.3.1.7), encoded by CRAT or CPT2.
- heptadecenoylcarnitine(8) [mitochondria] + L-carnitine [cytosol] <=> heptadecenoylcarnitine(8) [cytosol] + L-carnitine [mitochondria]. MAR02652, encoded by SLC22A9 or SLC22A1 or SLC25A20 or SLC25A29 or SLC22A4.
- 9-heptadecenoyl-CoA + L-carnitine <=> CoA + heptadecenoylcarnitine(8) in the mitochondria. MAR02653 (EC 2.3.1.7), encoded by CRAT or CPT2.
- CoA + stearoylcarnitine <=> L-carnitine + stearoyl-CoA in the mitochondria. MAR02656 (EC 2.3.1.7), encoded by CRAT or CPT2.
- (13Z)-octadecenoyl-CoA + L-carnitine <=> CoA + octadecenoylcarnitine(5) in the mitochondria. MAR02659 (EC 2.3.1.7), encoded by CRAT or CPT2.
- L-carnitine [cytosol] + octadecenoylcarnitine(5) [mitochondria] => L-carnitine [mitochondria] + octadecenoylcarnitine(5) [cytosol]. MAR02658, encoded by SLC22A9 or SLC22A1 or SLC25A20 or SLC25A29 or SLC22A4. Closed in the default model.
- L-carnitine [cytosol] + octadecenoylcarnitine(7) [mitochondria] <=> L-carnitine [mitochondria] + octadecenoylcarnitine(7) [cytosol]. MAR02661, encoded by SLC22A9 or SLC22A1 or SLC25A20 or SLC25A29 or SLC22A4.
- CoA + octadecenoylcarnitine(7) <=> cis-vaccenoyl-CoA + L-carnitine in the mitochondria. MAR02662 (EC 2.3.1.7), encoded by CRAT or CPT2.
- L-carnitine [cytosol] + L-oleoylcarnitine [mitochondria] <=> L-carnitine [mitochondria] + L-oleoylcarnitine [cytosol]. MAR02664, encoded by SLC22A9 or SLC22A1 or SLC25A20 or SLC25A29 or SLC22A4. PMID 14598172, 18406340, 6361812, 8132483, 1735445, 1988962, 2351134, 2355017, 7892212.
- CoA + L-oleoylcarnitine <=> L-carnitine + oleoyl-CoA in the mitochondria. MAR02665 (EC 2.3.1.7), encoded by CRAT or CPT2. PMID 1735445, 1988962, 2355017, 6361812, 7892212.
- (9E)-octadecenoylcarnitine [cytosol] + L-carnitine [mitochondria] => (9E)-octadecenoylcarnitine [mitochondria] + L-carnitine [cytosol]. MAR02667, encoded by SLC22A9 or SLC22A1 or SLC25A20 or SLC25A29 or SLC22A4. Closed in the default model.
- (9E)-octadecenoyl-CoA + L-carnitine <=> (9E)-octadecenoylcarnitine + CoA in the mitochondria. MAR02668 (EC 2.3.1.7), encoded by CRAT or CPT2.
- L-carnitine [cytosol] + pentadecanoylcarnitine [mitochondria] => L-carnitine [mitochondria] + pentadecanoylcarnitine [cytosol]. MAR02624, encoded by SLC22A9 or SLC22A1 or SLC25A20 or SLC25A29 or SLC22A4. Closed in the default model.
- L-carnitine [cytosol] + octadecenoylcarnitine(11) [mitochondria] <=> L-carnitine [mitochondria] + octadecenoylcarnitine(11) [cytosol]. MAR02670, encoded by SLC22A9 or SLC22A1 or SLC25A20 or SLC25A29 or SLC22A4.
- (7Z)-octadecenoyl-CoA + L-carnitine <=> CoA + octadecenoylcarnitine(11) in the mitochondria. MAR02671 (EC 2.3.1.7), encoded by CRAT or CPT2.
- (6Z,9Z)-octadecadienoylcarnitine [cytosol] + L-carnitine [mitochondria] => (6Z,9Z)-octadecadienoylcarnitine [mitochondria] + L-carnitine [cytosol]. MAR02673, encoded by SLC22A9 or SLC22A1 or SLC25A20 or SLC25A29 or SLC22A4. Closed in the default model.
- (6Z,9Z)-octadecadienoyl-CoA + L-carnitine <=> (6Z,9Z)-octadecadienoylcarnitine + CoA in the mitochondria. MAR02674 (EC 2.3.1.7), encoded by CRAT or CPT2.
- L-carnitine [cytosol] + L-palmitoylcarnitine [mitochondria] => L-carnitine [mitochondria] + L-palmitoylcarnitine [cytosol]. MAR02629, encoded by SLC22A9 or SLC22A1 or SLC25A20 or SLC25A29 or SLC22A4. PMID 14598172, 18406340, 6361812, 8132483, 1735445, 1988962, 2351134, 2355017, 7892212, 9399886. Closed in the default model.
- L-carnitine [cytosol] + nonadecanoylcarnitine [mitochondria] <=> L-carnitine [mitochondria] + nonadecanoylcarnitine [cytosol]. MAR02676, encoded by SLC22A9 or SLC22A1 or SLC25A20 or SLC25A29 or SLC22A4.
- CoA + nonadecanoylcarnitine <=> L-carnitine + nonadecanoyl-CoA in the mitochondria. MAR02677 (EC 2.3.1.7), encoded by CRAT or CPT2.
- CoA + eicosanoylcarnitine <=> eicosanoyl-CoA + L-carnitine in the mitochondria. MAR02680 (EC 2.3.1.7), encoded by CRAT or CPT2.
- eicosenoylcarnitine(7) [mitochondria] + L-carnitine [cytosol] <=> eicosenoylcarnitine(7) [cytosol] + L-carnitine [mitochondria]. MAR02682, encoded by SLC22A9 or SLC22A1 or SLC25A20 or SLC25A29 or SLC22A4.
- (13Z)-eicosenoyl-CoA + L-carnitine <=> CoA + eicosenoylcarnitine(7) in the mitochondria. MAR02683 (EC 2.3.1.7), encoded by CRAT or CPT2.
- eicosenoylcarnitine(9) [mitochondria] + L-carnitine [cytosol] <=> eicosenoylcarnitine(9) [cytosol] + L-carnitine [mitochondria]. MAR02685, encoded by SLC22A9 or SLC22A1 or SLC25A20 or SLC25A29 or SLC22A4.
- (11Z)-eicosenoyl-CoA + L-carnitine <=> CoA + eicosenoylcarnitine(9) in the mitochondria. MAR02686 (EC 2.3.1.7), encoded by CRAT or CPT2.
- eicosenoylcarnitine(11) [mitochondria] + L-carnitine [cytosol] <=> eicosenoylcarnitine(11) [cytosol] + L-carnitine [mitochondria]. MAR02688, encoded by SLC22A9 or SLC22A1 or SLC25A20 or SLC25A29 or SLC22A4.
- 9-eicosenoyl-CoA + L-carnitine <=> CoA + eicosenoylcarnitine(11) in the mitochondria. MAR02689 (EC 2.3.1.7), encoded by CRAT or CPT2.
- (8Z,11Z)-eicosadienoylcarnitine [cytosol] + L-carnitine [mitochondria] <=> (8Z,11Z)-eicosadienoylcarnitine [mitochondria] + L-carnitine [cytosol]. MAR02691, encoded by SLC22A9 or SLC22A1 or SLC25A20 or SLC25A29 or SLC22A4.
- (8Z,11Z)-eicosadienoyl-CoA + L-carnitine <=> (8Z,11Z)-eicosadienoylcarnitine + CoA in the mitochondria. MAR02692 (EC 2.3.1.7), encoded by CRAT or CPT2.
- L-carnitine [cytosol] + palmitoleoyl-carnitine [mitochondria] => L-carnitine [mitochondria] + palmitoleoyl-carnitine [cytosol]. MAR02638, encoded by SLC22A9 or SLC22A1 or SLC25A20 or SLC25A29 or SLC22A4. PMID 14598172, 18406340, 6361812, 8132483, 1735445, 1988962, 2351134, 2355017, 7892212. Closed in the default model.
- (5Z,8Z,11Z)-eicosatrienoylcarnitine [cytosol] + L-carnitine [mitochondria] <=> (5Z,8Z,11Z)-eicosatrienoylcarnitine [mitochondria] + L-carnitine [cytosol]. MAR02695, encoded by SLC22A9 or SLC22A1 or SLC25A20 or SLC25A29 or SLC22A4.
- (5Z,8Z,11Z)-eicosatrienoyl-CoA + L-carnitine <=> (5Z,8Z,11Z)-eicosatrienoylcarnitine + CoA in the mitochondria. MAR02697 (EC 2.3.1.7), encoded by CRAT or CPT2.
- heptadecanoylcarnitine [mitochondria] + L-carnitine [cytosol] => heptadecanoylcarnitine [cytosol] + L-carnitine [mitochondria]. MAR02644, encoded by SLC22A9 or SLC22A1 or SLC25A20 or SLC25A29 or SLC22A4. Closed in the default model.
- heneicosanoylcarnitine [mitochondria] + L-carnitine [cytosol] <=> heneicosanoylcarnitine [cytosol] + L-carnitine [mitochondria]. MAR02700, encoded by SLC22A9 or SLC22A1 or SLC25A20 or SLC25A29 or SLC22A4.
- CoA + heneicosanoylcarnitine <=> heneicosanoyl-CoA + L-carnitine in the mitochondria. MAR02701 (EC 2.3.1.7), encoded by CRAT or CPT2.
- docosanoylcarnitine [mitochondria] + L-carnitine [cytosol] <=> docosanoylcarnitine [cytosol] + L-carnitine [mitochondria]. MAR02703, encoded by SLC22A9 or SLC22A1 or SLC25A20 or SLC25A29 or SLC22A4.
- CoA + docosanoylcarnitine <=> docosanoyl-CoA + L-carnitine in the mitochondria. MAR02704 (EC 2.3.1.7), encoded by CRAT or CPT2.
- docosenoylcarnitine [mitochondria] + L-carnitine [cytosol] <=> docosenoylcarnitine [cytosol] + L-carnitine [mitochondria]. MAR02706, encoded by SLC22A9 or SLC22A1 or SLC25A20 or SLC25A29 or SLC22A4.
- (13Z)-docosenoyl-CoA + L-carnitine <=> CoA + docosenoylcarnitine in the mitochondria. MAR02707 (EC 2.3.1.7), encoded by CRAT or CPT2.
- docosenoylcarnitine(11) [mitochondria] + L-carnitine [cytosol] <=> docosenoylcarnitine(11) [cytosol] + L-carnitine [mitochondria]. MAR02709, encoded by SLC22A9 or SLC22A1 or SLC25A20 or SLC25A29 or SLC22A4.
- (11Z)-docosenoyl-CoA + L-carnitine <=> CoA + docosenoylcarnitine(11) in the mitochondria. MAR02710 (EC 2.3.1.7), encoded by CRAT or CPT2.
- L-carnitine [cytosol] + octadecatrienoylcarnitine [mitochondria] <=> L-carnitine [mitochondria] + octadecatrienoylcarnitine [cytosol]. MAR02712, encoded by SLC22A9 or SLC22A1 or SLC25A20 or SLC25A29 or SLC22A4.
- CoA + octadecatrienoylcarnitine <=> L-carnitine + linolenoyl-CoA in the mitochondria. MAR02713 (EC 2.3.1.7), encoded by CRAT or CPT2.
- (6Z,9Z,12Z,15Z)-octadecatetraenoylcarnitine [cytosol] + L-carnitine [mitochondria] <=> (6Z,9Z,12Z,15Z)-octadecatetraenoylcarnitine [mitochondria] + L-carnitine [cytosol]. MAR02715, encoded by SLC22A9 or SLC22A1 or SLC25A20 or SLC25A29 or SLC22A4.
- (6Z,9Z,12Z,15Z)-octadecatetraenoyl-CoA + L-carnitine <=> (6Z,9Z,12Z,15Z)-octadecatetraenoylcarnitine + CoA in the mitochondria. MAR02716 (EC 2.3.1.7), encoded by CRAT or CPT2.
- L-carnitine [cytosol] + stearoylcarnitine [mitochondria] => L-carnitine [mitochondria] + stearoylcarnitine [cytosol]. MAR02655, encoded by SLC22A9 or SLC22A1 or SLC25A20 or SLC25A29 or SLC22A4. Closed in the default model.
- (8Z,11Z,14Z,17Z)-eicosatetraenoylcarnitine [cytosol] + L-carnitine [mitochondria] => (8Z,11Z,14Z,17Z)-eicosatetraenoylcarnitine [mitochondria] + L-carnitine [cytosol]. MAR02718, encoded by SLC22A9 or SLC22A1 or SLC25A20 or SLC25A29 or SLC22A4. Closed in the default model.
- (8Z,11Z,14Z,17Z)-eicosatetraenoyl-CoA + L-carnitine <=> (8Z,11Z,14Z,17Z)-eicosatetraenoylcarnitine + CoA in the mitochondria. MAR02719 (EC 2.3.1.7), encoded by CRAT or CPT2.
- eicosanoylcarnitine [mitochondria] + L-carnitine [cytosol] => eicosanoylcarnitine [cytosol] + L-carnitine [mitochondria]. MAR02679, encoded by SLC22A9 or SLC22A1 or SLC25A20 or SLC25A29 or SLC22A4. Closed in the default model.
- (5Z,8Z,11Z,14Z,17Z)-eicosapentaenoylcarnitine [cytosol] + L-carnitine [mitochondria] => (5Z,8Z,11Z,14Z,17Z)-eicosapentaenoylcarnitine [mitochondria] + L-carnitine [cytosol]. MAR02722, encoded by SLC22A9 or SLC22A1 or SLC25A20 or SLC25A29 or SLC22A4. Closed in the default model.
- (5Z,8Z,11Z,14Z,17Z)-eicosapentaenoyl-CoA + L-carnitine <=> (5Z,8Z,11Z,14Z,17Z)-eicosapentaenoylcarnitine + CoA in the mitochondria. MAR02724 (EC 2.3.1.7), encoded by CRAT or CPT2.
- (7Z,10Z,13Z,16Z,19Z)-docosapentaenoylcarnitine [cytosol] + L-carnitine [mitochondria] <=> (7Z,10Z,13Z,16Z,19Z)-docosapentaenoylcarnitine [mitochondria] + L-carnitine [cytosol]. MAR02727, encoded by SLC22A9 or SLC22A1 or SLC25A20 or SLC25A29 or SLC22A4.
- (7Z,10Z,13Z,16Z,19Z)-docosapentaenoyl-CoA + L-carnitine <=> (7Z,10Z,13Z,16Z,19Z)-docosapentaenoylcarnitine + CoA in the mitochondria. MAR02729 (EC 2.3.1.7), encoded by CRAT or CPT2.
- docosahexaenoylcarnitine [mitochondria] + L-carnitine [cytosol] => docosahexaenoylcarnitine [cytosol] + L-carnitine [mitochondria]. MAR02731, encoded by SLC22A9 or SLC22A1 or SLC25A20 or SLC25A29 or SLC22A4. Closed in the default model.
- (4Z,7Z,10Z,13Z,16Z,19Z)-docosahexaenoyl-CoA + L-carnitine <=> CoA + docosahexaenoylcarnitine in the mitochondria. MAR02732 (EC 2.3.1.7), encoded by CRAT or CPT2.
- (11Z,14Z,17Z)-eicosatrienoylcarnitine [cytosol] + L-carnitine [mitochondria] <=> (11Z,14Z,17Z)-eicosatrienoylcarnitine [mitochondria] + L-carnitine [cytosol]. MAR02734, encoded by SLC22A9 or SLC22A1 or SLC25A20 or SLC25A29 or SLC22A4.
- (11Z,14Z,17Z)-eicosatrienoyl-CoA + L-carnitine <=> (11Z,14Z,17Z)-eicosatrienoylcarnitine + CoA in the mitochondria. MAR02735 (EC 2.3.1.7), encoded by CRAT or CPT2.
- 13,16,19-docosatrienoylcarnitine [cytosol] + L-carnitine [mitochondria] <=> 13,16,19-docosatrienoylcarnitine [mitochondria] + L-carnitine [cytosol]. MAR02737, encoded by SLC22A9 or SLC22A1 or SLC25A20 or SLC25A29 or SLC22A4.
- 13,16,19-docosatrienoyl-CoA + L-carnitine <=> 13,16,19-docosatrienoylcarnitine + CoA in the mitochondria. MAR02738 (EC 2.3.1.7), encoded by CRAT or CPT2.
- 10,13,16,19-docosatetraenoylcarnitine [cytosol] + L-carnitine [mitochondria] <=> 10,13,16,19-docosatetraenoylcarnitine [mitochondria] + L-carnitine [cytosol]. MAR02740, encoded by SLC22A9 or SLC22A1 or SLC25A20 or SLC25A29 or SLC22A4.
- 10,13,16,19-docosatetraenoyl-CoA + L-carnitine <=> 10,13,16,19-docosatetraenoylcarnitine + CoA in the mitochondria. MAR02741 (EC 2.3.1.7), encoded by CRAT or CPT2.
- L-carnitine [cytosol] + linoleic-carnitine [mitochondria] => L-carnitine [mitochondria] + linoleic-carnitine [cytosol]. MAR02744, encoded by SLC22A9 or SLC22A1 or SLC25A20 or SLC25A29 or SLC22A4. Closed in the default model.
- CoA + gamma-linolenoylcarnitine <=> gamma-linolenoyl-CoA + L-carnitine in the mitochondria. MAR02750 (EC 2.3.1.7), encoded by CRAT or CPT2.
- CoA + eicosatrienoylcarnitine <=> dihomo-gamma-linolenoyl-CoA + L-carnitine in the mitochondria. MAR02754 (EC 2.3.1.7), encoded by CRAT or CPT2.
- arachidonyl-carnitine + CoA <=> arachidonyl-CoA + L-carnitine in the mitochondria. MAR02758 (EC 2.3.1.7), encoded by CRAT or CPT2. KEGG R01923.
- (7Z,10Z,13Z,16Z)-docosatetraenoyl-CoA + L-carnitine <=> CoA + ocosatetraenoylcarnitine in the mitochondria. MAR02761 (EC 2.3.1.7), encoded by CRAT or CPT2.
- L-carnitine [cytosol] + ocosatetraenoylcarnitine [mitochondria] => L-carnitine [mitochondria] + ocosatetraenoylcarnitine [cytosol]. MAR02760, encoded by SLC22A9 or SLC22A1 or SLC25A20 or SLC25A29 or SLC22A4. Closed in the default model.
- (4Z,7Z,10Z,13Z,16Z)-docosapentaenoylcarnitine [cytosol] + L-carnitine [mitochondria] => (4Z,7Z,10Z,13Z,16Z)-docosapentaenoylcarnitine [mitochondria] + L-carnitine [cytosol]. MAR02764, encoded by SLC22A9 or SLC22A1 or SLC25A20 or SLC25A29 or SLC22A4. Closed in the default model.
- (4Z,7Z,10Z,13Z,16Z)-docosapentaenoyl-CoA + L-carnitine <=> (4Z,7Z,10Z,13Z,16Z)-docosapentaenoylcarnitine + CoA in the mitochondria. MAR02766 (EC 2.3.1.7), encoded by CRAT or CPT2.
- gamma-linolenoylcarnitine [mitochondria] + L-carnitine [cytosol] => gamma-linolenoylcarnitine [cytosol] + L-carnitine [mitochondria]. MAR02748, encoded by SLC22A9 or SLC22A1 or SLC25A20 or SLC25A29 or SLC22A4. Closed in the default model.
- eicosadienoylcarnitine [mitochondria] + L-carnitine [cytosol] <=> eicosadienoylcarnitine [cytosol] + L-carnitine [mitochondria]. MAR02769, encoded by SLC22A9 or SLC22A1 or SLC25A20 or SLC25A29 or SLC22A4.
- (11Z,14Z)-eicosadienoyl-CoA + L-carnitine <=> CoA + eicosadienoylcarnitine in the mitochondria. MAR02770 (EC 2.3.1.7), encoded by CRAT or CPT2.
- (13Z,16Z)-docosadienoylcarnitine [cytosol] + L-carnitine [mitochondria] <=> (13Z,16Z)-docosadienoylcarnitine [mitochondria] + L-carnitine [cytosol]. MAR02772, encoded by SLC22A9 or SLC22A1 or SLC25A20 or SLC25A29 or SLC22A4.
- (13Z,16Z)-docosadienoyl-CoA + L-carnitine <=> (13Z,16Z)-docosadienoylcarnitine + CoA + H+ in the mitochondria. MAR02773 (EC 2.3.1.7), encoded by CRAT or CPT2.
- eicosatrienoylcarnitine [mitochondria] + L-carnitine [cytosol] => eicosatrienoylcarnitine [cytosol] + L-carnitine [mitochondria]. MAR02753, encoded by SLC22A9 or SLC22A1 or SLC25A20 or SLC25A29 or SLC22A4. Closed in the default model.
- 10,13,16-docosatrienoylcarnitine [cytosol] + L-carnitine [mitochondria] <=> 10,13,16-docosatrienoylcarnitine [mitochondria] + L-carnitine [cytosol]. MAR02775, encoded by SLC22A9 or SLC22A1 or SLC25A20 or SLC25A29 or SLC22A4.
- 10,13,16-docosatrienoyl-CoA + L-carnitine <=> 10,13,16-docosatrienoylcarnitine + CoA in the mitochondria. MAR02776 (EC 2.3.1.7), encoded by CRAT or CPT2.
- arachidonyl-carnitine [mitochondria] + L-carnitine [cytosol] => arachidonyl-carnitine [cytosol] + L-carnitine [mitochondria]. MAR02757, encoded by SLC22A9 or SLC22A1 or SLC25A20 or SLC25A29 or SLC22A4. Closed in the default model.
- 4(R),8-dimethyl-nonanoyl-CoA + L-carnitine <=> 4,8-dimethylnonanoylcarnitine + CoA in the mitochondria. MAR03519, no gene assigned. MetaNetX MNXR96377.
- 4,8-dimethylnonanoylcarnitine [cytosol] + L-carnitine [mitochondria] => 4,8-dimethylnonanoylcarnitine [mitochondria] + L-carnitine [cytosol]. MAR03520, no gene assigned. MetaNetX MNXR97625. Closed in the default model.
- 2,6-dimethylheptanoyl-carnitine [cytosol] + L-carnitine [mitochondria] <=> 2,6-dimethylheptanoyl-carnitine [mitochondria] + L-carnitine [cytosol]. MAR08418, no gene assigned. MetaNetX MNXR96377.
- 2(S),6-dimethyl-heptanoyl-CoA + L-carnitine <=> 2,6-dimethylheptanoyl-carnitine + CoA in the mitochondria. MAR08417, no gene assigned. MetaNetX MNXR97521.
- CoA + linoleic-carnitine => L-carnitine + linoleoyl-CoA in the mitochondria. MAR02745 (EC 2.3.1.7), encoded by CRAT or CPT2.

Subsystem: Carnitine shuttle (mitochondrial)